One subsystem of AGORA2 Citrobacter freundii str ballerup 7851 39, a genome-scale metabolic model of Citrobacter freundii str ballerup 7851 39, version 2.01: 133 reactions and 14 genes.

1. 10-methyl-trans-undec-2-enoyl-ACPNAD+ oxidoreductase (A-specific), EC 1.3.1.9
   10-methyl-trans-undec-2-enoyl-ACP + H+ + NADH => 10-methyl-undecanoyl-ACP + NAD+  (cytosol)
   Genes: CFB_RS07600

2. 10-methyl-undecanoyl-ACPmalonyl-[acyl-carrier-protein] C-acyltransferase (decarboxylating), EC 2.3.1.41
   10-methyl-undecanoyl-ACP + H+ + Malonyl-[acyl-carrier protein] => 12-methyl-3-oxo-tridecanoyl-ACP + acyl carrier protein + CO2  (cytosol)
   Genes: CFB_RS04210 and CFB_RS04230

3. 12-methyl-3-oxo-tridecanoyl-ACPNADP+ oxidoreductase, EC 1.1.1.100
   12-methyl-3-oxo-tridecanoyl-ACP + H+ + NADPH <=> 12-methyl-3-hydroxy-tridecanoyl-ACP + NADP+  (cytosol)
   Genes: CFB_RS04220 or CFB_RS19920

4. Fatty-acyl-ACP synthase (n-C14:0ACP), reversed
   acyl carrier protein + CO2 + H2O + Myristoyl-ACP (n-C14:0ACP) + 2 NADP+ => Dodecanoyl-ACP (n-C12:0ACP) + 3 H+ + Malonyl-[acyl-carrier protein] + 2 NADPH  (cytosol)

5. 3-oxoacyl-[acyl-carrier-protein] synthase (n-C14:0), EC 2.3.1.41
   Dodecanoyl-ACP (n-C12:0ACP) + H+ + Malonyl-[acyl-carrier protein] => 3-Oxotetradecanoyl-[acyl-carrier protein] + acyl carrier protein + CO2  (cytosol)
   Genes: (CFB_RS04230 and CFB_RS04210) or CFB_RS11540

6. 3-oxoacyl-[acyl-carrier-protein] reductase (n-C14:0), EC 1.1.1.100
   3-Oxotetradecanoyl-[acyl-carrier protein] + H+ + NADPH <=> (R)-3-Hydroxytetradecanoyl-[acyl-carrier protein] + NADP+  (cytosol)
   Genes: (CFB_RS19920 or CFB_RS04220) or WP_016152641.1

7. 3-hydroxyacyl-[acyl-carrier-protein] dehydratase (n-C14:0), EC 4.2.1.59
   (R)-3-Hydroxytetradecanoyl-[acyl-carrier protein] => H2O + trans-Tetradec-2-enoyl-[acyl-carrier protein]  (cytosol)

8. enoyl-[acyl-carrier-protein] reductase (NADH) (n-C14:0), EC 1.3.1.9
   H+ + NADH + trans-Tetradec-2-enoyl-[acyl-carrier protein] => Myristoyl-ACP (n-C14:0ACP) + NAD+  (cytosol)
   Genes: CFB_RS07600

9. 3-oxoacyl-[acyl-carrier-protein] synthase (n-C16:0), EC 2.3.1.41
   H+ + Malonyl-[acyl-carrier protein] + Myristoyl-ACP (n-C14:0ACP) => 3-Oxohexadecanoyl-[acyl-carrier protein] + acyl carrier protein + CO2  (cytosol)
   Genes: (CFB_RS04230 and CFB_RS04210) or CFB_RS11540

10. 3-oxoacyl-[acyl-carrier-protein] reductase (n-C16:0), EC 1.1.1.100
   3-Oxohexadecanoyl-[acyl-carrier protein] + H+ + NADPH <=> R-3-hydroxypalmitoyl-[acyl-carrier protein] + NADP+  (cytosol)
   Genes: (CFB_RS04220 or CFB_RS19920) or WP_016152641.1

11. 3-hydroxyacyl-[acyl-carrier-protein] dehydratase (n-C16:0), EC 4.2.1.59
   R-3-hydroxypalmitoyl-[acyl-carrier protein] => H2O + trans-Hexadec-2-enoyl-[acyl-carrier protein]  (cytosol)

12. enoyl-[acyl-carrier-protein] reductase (NADH) (n-C16:0), EC 1.3.1.9
   H+ + NADH + trans-Hexadec-2-enoyl-[acyl-carrier protein] => NAD+ + Palmitoyl-ACP (n-C16:0ACP)  (cytosol)
   Genes: CFB_RS07600

13. 3-oxoacyl-[acyl-carrier-protein] synthase (n-C18:0), EC 2.3.1.41
   H+ + Malonyl-[acyl-carrier protein] + Palmitoyl-ACP (n-C16:0ACP) => 3-Oxooctadecanoyl-[acyl-carrier protein] + acyl carrier protein + CO2  (cytosol)
   Genes: CFB_RS04210 and CFB_RS04230

14. 3-oxoacyl-[acyl-carrier-protein] reductase (n-C18:0), EC 1.1.1.100
   3-Oxooctadecanoyl-[acyl-carrier protein] + H+ + NADPH <=> (R)-3-Hydroxyoctadecanoyl-[acyl-carrier protein] + NADP+  (cytosol)
   Genes: CFB_RS19920 or CFB_RS04220

15. 3-hydroxyacyl-[acyl-carrier-protein] dehydratase (n-C18:0), EC 4.2.1.59
   (R)-3-Hydroxyoctadecanoyl-[acyl-carrier protein] => H2O + trans-octadec-2-enoyl-[acyl-carrier protein]  (cytosol)

16. enoyl-[acyl-carrier-protein] reductase (NADH) (n-C18:0), EC 1.3.1.9
   H+ + NADH + trans-octadec-2-enoyl-[acyl-carrier protein] => NAD+ + Octadecanoyl-ACP (n-C18:0ACP)  (cytosol)
   Genes: CFB_RS07600

17. 3-oxoacyl-[acyl-carrier-protein] synthase (n-C10:0), EC 2.3.1.41
   H+ + Malonyl-[acyl-carrier protein] + Octanoyl-ACP (n-C8:0ACP) => 3-Oxodecanoyl-[acyl-carrier protein] + acyl carrier protein + CO2  (cytosol)
   Genes: (CFB_RS04210 and CFB_RS04230) or CFB_RS11540

18. 3-oxoacyl-[acyl-carrier-protein] reductase (n-C10:0), EC 1.1.1.100
   3-Oxodecanoyl-[acyl-carrier protein] + H+ + NADPH <=> (R)-3-Hydroxydecanoyl-[acyl-carrier protein] + NADP+  (cytosol)
   Genes: (CFB_RS04220 or CFB_RS19920) or WP_016152641.1

19. 3-hydroxyacyl-[acyl-carrier-protein] dehydratase (n-C10:0), EC 4.2.1.59
   (R)-3-Hydroxydecanoyl-[acyl-carrier protein] => H2O + trans-Dec-2-enoyl-[acyl-carrier protein]  (cytosol)

20. enoyl-[acyl-carrier-protein] reductase (NADH) (n-C10:0), EC 1.3.1.9
   H+ + NADH + trans-Dec-2-enoyl-[acyl-carrier protein] => Decanoyl-ACP (n-C10:0ACP) + NAD+  (cytosol)
   Genes: CFB_RS07600

21. 3-oxoacyl-[acyl-carrier-protein] synthase (n-C12:0), EC 2.3.1.41
   Decanoyl-ACP (n-C10:0ACP) + H+ + Malonyl-[acyl-carrier protein] => 3-Oxododecanoyl-[acyl-carrier protein] + acyl carrier protein + CO2  (cytosol)
   Genes: (CFB_RS04230 and CFB_RS04210) or CFB_RS11540

22. 3-oxoacyl-[acyl-carrier-protein] reductase (n-C12:0), EC 1.1.1.100
   3-Oxododecanoyl-[acyl-carrier protein] + H+ + NADPH <=> (R)-3-Hydroxydodecanoyl-[acyl-carrier protein] + NADP+  (cytosol)
   Genes: (CFB_RS04220 or CFB_RS19920) or WP_016152641.1

23. 3-hydroxyacyl-[acyl-carrier-protein] dehydratase (n-C12:0), EC 4.2.1.59
   (R)-3-Hydroxydodecanoyl-[acyl-carrier protein] => H2O + trans-Dodec-2-enoyl-[acyl-carrier protein]  (cytosol)

24. enoyl-[acyl-carrier-protein] reductase (NADH) (n-C12:0), EC 1.3.1.9
   H+ + NADH + trans-Dodec-2-enoyl-[acyl-carrier protein] => Dodecanoyl-ACP (n-C12:0ACP) + NAD+  (cytosol)
   Genes: CFB_RS07600

25. 10-methyl-dodecanoyl-ACPmalonyl-[acyl-carrier-protein] C-acyltransferase (decarboxylating), EC 2.3.1.41
   10-methyl-dodecanoyl-ACP + H+ + Malonyl-[acyl-carrier protein] => 12-methyl-3-oxo-tetra-decanoyl-ACP + acyl carrier protein + CO2  (cytosol)
   Genes: CFB_RS04230 and CFB_RS04210

26. 12-methyl-3-oxo-tetra-decanoyl-ACPNADP+ oxidoreductase, EC 1.1.1.100
   12-methyl-3-oxo-tetra-decanoyl-ACP + H+ + NADPH <=> 12-methyl-3-hydroxy-tetra-decanoyl-ACP + NADP+  (cytosol)
   Genes: CFB_RS19920 or CFB_RS04220

27. 12-methyl-3-hydroxy-tetra-decanoyl-ACP hydro-lyase, EC 4.2.1.59
   12-methyl-3-hydroxy-tetra-decanoyl-ACP => 12-methyl-trans-tetra-dec-2-enoyl-ACP + H2O  (cytosol)

28. 12-methyl-trans-tetra-dec-2-enoyl-ACPNAD+ oxidoreductase (A-specific), EC 1.3.1.9
   12-methyl-trans-tetra-dec-2-enoyl-ACP + H+ + NADH => 12-methyl-tetra-decanoyl-ACP + NAD+  (cytosol)
   Genes: CFB_RS07600

29. 12-methyl-tetra-decanoyl-ACPmalonyl-[acyl-carrier-protein] C-acyltransferase (decarboxylating), EC 2.3.1.41
   12-methyl-tetra-decanoyl-ACP + H+ + Malonyl-[acyl-carrier protein] => 14-methyl-3-oxo-hexa-decanoyl-ACP + acyl carrier protein + CO2  (cytosol)
   Genes: CFB_RS04230 and CFB_RS04210

30. 14-methyl-3-oxo-hexa-decanoyl-ACPNADP+ oxidoreductase, EC 1.1.1.100
   14-methyl-3-oxo-hexa-decanoyl-ACP + H+ + NADPH <=> 14-methyl-3-hydroxy-hexa-decanoyl-ACP + NADP+  (cytosol)
   Genes: CFB_RS19920 or CFB_RS04220

31. 14-methyl-3-hydroxy-hexa-decanoyl-ACP hydro-lyase, EC 4.2.1.59
   14-methyl-3-hydroxy-hexa-decanoyl-ACP => 14-methyl-trans-hexa-dec-2-enoyl-ACP + H2O  (cytosol)

32. 14-methyl-trans-hexa-dec-2-enoyl-ACPNAD+ oxidoreductase (A-specific), EC 1.3.1.9
   14-methyl-trans-hexa-dec-2-enoyl-ACP + H+ + NADH => 14-methyl-hexa-decanoyl-ACP + NAD+  (cytosol)
   Genes: CFB_RS07600

33. 11-methyl-dodecanoyl-ACPmalonyl-[acyl-carrier-protein] C-acyltransferase (decarboxylating), EC 2.3.1.41
   11-methyl-dodecanoyl-ACP + H+ + Malonyl-[acyl-carrier protein] => 13-methyl-3-oxo-tetra-decanoyl-ACP + acyl carrier protein + CO2  (cytosol)
   Genes: CFB_RS04230 and CFB_RS04210

34. 13-methyl-3-oxo-tetra-decanoyl-ACPNADP+ oxidoreductase, EC 1.1.1.100
   13-methyl-3-oxo-tetra-decanoyl-ACP + H+ + NADPH <=> 13-methyl-3-hydroxy-tetra-decanoyl-ACP + NADP+  (cytosol)
   Genes: CFB_RS04220 or CFB_RS19920

35. 13-methyl-3-hydroxy-tetra-decanoyl-ACP hydro-lyase, EC 4.2.1.59
   13-methyl-3-hydroxy-tetra-decanoyl-ACP => 13-methyl-trans-tetra-dec-2-enoyl-ACP + H2O  (cytosol)

36. 13-methyl-trans-tetra-dec-2-enoyl-ACPNAD+ oxidoreductase (A-specific), EC 1.3.1.9
   13-methyl-trans-tetra-dec-2-enoyl-ACP + H+ + NADH => 13-methyl-tetra-decanoyl-ACP + NAD+  (cytosol)
   Genes: CFB_RS07600

37. 13-methyl-tetra-decanoyl-ACPmalonyl-[acyl-carrier-protein] C-acyltransferase (decarboxylating), EC 2.3.1.41
   13-methyl-tetra-decanoyl-ACP + H+ + Malonyl-[acyl-carrier protein] => 15-methyl-3-oxo-hexa-decanoyl-ACP + acyl carrier protein + CO2  (cytosol)
   Genes: CFB_RS04210 and CFB_RS04230

38. 15-methyl-3-oxo-hexa-decanoyl-ACPNADP+ oxidoreductase, EC 1.1.1.100
   15-methyl-3-oxo-hexa-decanoyl-ACP + H+ + NADPH <=> 15-methyl-3-hydroxy-hexa-decanoyl-ACP + NADP+  (cytosol)
   Genes: CFB_RS19920 or CFB_RS04220

39. 15-methyl-3-hydroxy-hexa-decanoyl-ACP hydro-lyase, EC 4.2.1.59
   15-methyl-3-hydroxy-hexa-decanoyl-ACP => 15-methyl-trans-hexa-dec-2-enoyl-ACP + H2O  (cytosol)

40. 15-methyl-trans-hexa-dec-2-enoyl-ACPNAD+ oxidoreductase (A-specific), EC 1.3.1.9
   15-methyl-trans-hexa-dec-2-enoyl-ACP + H+ + NADH => 15-methyl-hexa-decanoyl-ACP + NAD+  (cytosol)
   Genes: CFB_RS07600

41. 12-methyl-tridecanoyl-ACPmalonyl-[acyl-carrier-protein] C-acyltransferase (decarboxylating), EC 2.3.1.41
   12-methyl-tridecanoyl-ACP + H+ + Malonyl-[acyl-carrier protein] => 14-methyl-3-oxo-pentadecanoyl-ACP + acyl carrier protein + CO2  (cytosol)
   Genes: CFB_RS04230 and CFB_RS04210

42. 14-methyl-3-oxo-pentadecanoyl-ACPNADP+ oxidoreductase, EC 1.1.1.100
   14-methyl-3-oxo-pentadecanoyl-ACP + H+ + NADPH <=> 14-methyl-3-hydroxy-pentadecanoyl-ACP + NADP+  (cytosol)
   Genes: CFB_RS19920 or CFB_RS04220

43. 2-methylpropionyl-ACPmalonyl-[acyl-carrier-protein] C-acyltransferase (decarboxylating), EC 2.3.1.41
   2-methylpropionyl-ACP,isobutyryl-ACP + H+ + Malonyl-[acyl-carrier protein] => 4-methyl-3-oxo-pentanoyl-ACP + acyl carrier protein + CO2  (cytosol)
   Genes: CFB_RS04210 and CFB_RS04230

44. 4-methyl-3-oxo-pentanoyl-ACPNADP+ oxidoreductase, EC 1.1.1.100
   4-methyl-3-oxo-pentanoyl-ACP + H+ + NADPH <=> 4-methyl-3-hydroxy-pentanoyl-ACP + NADP+  (cytosol)
   Genes: CFB_RS19920 or CFB_RS04220

45. 3-methylbutanoyl-ACPmalonyl-[acyl-carrier-protein] C-acyltransferase (decarboxylating), EC 2.3.1.41
   3-methylbutanoyl-ACP,isovaleryl-ACP + H+ + Malonyl-[acyl-carrier protein] => 5-methyl-3-oxo-hexanoyl-ACP + acyl carrier protein + CO2  (cytosol)
   Genes: CFB_RS04210 and CFB_RS04230

46. 5-methyl-3-oxo-hexanoyl-ACPNADP+ oxidoreductase, EC 1.1.1.100
   5-methyl-3-oxo-hexanoyl-ACP + H+ + NADPH <=> 5-methyl-3-hydroxy-hexanoyl-ACP + NADP+  (cytosol)
   Genes: CFB_RS04220 or CFB_RS19920

47. 5-methyl-3-hydroxy-hexanoyl-ACP hydro-lyase, EC 4.2.1.59
   5-methyl-3-hydroxy-hexanoyl-ACP => 5-methyl-trans-hex-2-enoyl-ACP + H2O  (cytosol)

48. 5-methyl-trans-hex-2-enoyl-ACPNAD+ oxidoreductase (A-specific), EC 1.3.1.9
   5-methyl-trans-hex-2-enoyl-ACP + H+ + NADH => 5-methyl-hexanoyl-ACP + NAD+  (cytosol)
   Genes: CFB_RS07600

49. 5-methyl-hexanoyl-ACPmalonyl-[acyl-carrier-protein] C-acyltransferase (decarboxylating), EC 2.3.1.41
   5-methyl-hexanoyl-ACP + H+ + Malonyl-[acyl-carrier protein] => 7-methyl-3-oxo-octanoyl-ACP + acyl carrier protein + CO2  (cytosol)
   Genes: CFB_RS04210 and CFB_RS04230

50. 7-methyl-3-oxo-octanoyl-ACPNADP+ oxidoreductase, EC 1.1.1.100
   7-methyl-3-oxo-octanoyl-ACP + H+ + NADPH <=> 7-methyl-3-hydroxy-octanoyl-ACP + NADP+  (cytosol)
   Genes: CFB_RS19920 or CFB_RS04220

51. 7-methyl-3-hydroxy-octanoyl-ACP hydro-lyase, EC 4.2.1.59
   7-methyl-3-hydroxy-octanoyl-ACP => 7-methyl-trans-oct-2-enoyl-ACP + H2O  (cytosol)

52. 7-methyl-trans-oct-2-enoyl-ACPNAD+ oxidoreductase (A-specific), EC 1.3.1.9
   7-methyl-trans-oct-2-enoyl-ACP + H+ + NADH => 7-methyl-octanoyl-ACP + NAD+  (cytosol)
   Genes: CFB_RS07600

53. 7-methyl-octanoyl-ACPmalonyl-[acyl-carrier-protein] C-acyltransferase (decarboxylating), EC 2.3.1.41
   7-methyl-octanoyl-ACP + H+ + Malonyl-[acyl-carrier protein] => 9-methyl-3-oxo-decanoyl-ACP + acyl carrier protein + CO2  (cytosol)
   Genes: CFB_RS04210 and CFB_RS04230

54. 9-methyl-3-oxo-decanoyl-ACPNADP+ oxidoreductase, EC 1.1.1.100
   9-methyl-3-oxo-decanoyl-ACP + H+ + NADPH <=> 9-methyl-3-hydroxy-decanoyl-ACP + NADP+  (cytosol)
   Genes: CFB_RS04220 or CFB_RS19920

55. 9-methyl-3-hydroxy-decanoyl-ACP hydro-lyase, EC 4.2.1.59
   9-methyl-3-hydroxy-decanoyl-ACP => 9-methyl-trans-dec-2-enoyl-ACP + H2O  (cytosol)

56. 9-methyl-trans-dec-2-enoyl-ACPNAD+ oxidoreductase (A-specific), EC 1.3.1.9
   9-methyl-trans-dec-2-enoyl-ACP + H+ + NADH => 9-methyl-decanoyl-ACP + NAD+  (cytosol)
   Genes: CFB_RS07600

57. 9-methyl-decanoyl-ACPmalonyl-[acyl-carrier-protein] C-acyltransferase (decarboxylating), EC 2.3.1.41
   9-methyl-decanoyl-ACP + H+ + Malonyl-[acyl-carrier protein] => 11-methyl-3-oxo-dodecanoyl-ACP + acyl carrier protein + CO2  (cytosol)
   Genes: CFB_RS04230 and CFB_RS04210

58. 11-methyl-3-oxo-dodecanoyl-ACPNADP+ oxidoreductase, EC 1.1.1.100
   11-methyl-3-oxo-dodecanoyl-ACP + H+ + NADPH <=> 11-methyl-3-hydroxy-dodecanoyl-ACP + NADP+  (cytosol)
   Genes: CFB_RS04220 or CFB_RS19920

59. 11-methyl-3-hydroxy-dodecanoyl-ACP hydro-lyase, EC 4.2.1.59
   11-methyl-3-hydroxy-dodecanoyl-ACP => 11-methyl-trans-dodec-2-enoyl-ACP + H2O  (cytosol)

60. 11-methyl-trans-dodec-2-enoyl-ACPNAD+ oxidoreductase (A-specific), EC 1.3.1.9
   11-methyl-trans-dodec-2-enoyl-ACP + H+ + NADH => 11-methyl-dodecanoyl-ACP + NAD+  (cytosol)
   Genes: CFB_RS07600

61. 4-methyl-3-oxo-hexanoyl-ACPmalonyl-[acyl-carrier-protein] C-acyltransferase (decarboxylating), EC 2.3.1.41
   2-methylbutanoyl-ACP,2-methylbutyryl-ACP + H+ + Malonyl-[acyl-carrier protein] => 4-methyl-3-oxo-hexanoyl-ACP + acyl carrier protein + CO2  (cytosol)
   Genes: CFB_RS04210 and CFB_RS04230

62. 4-methyl-3-oxo-hexanoyl-ACPNADP+ oxidoreductase, EC 1.1.1.100
   4-methyl-3-oxo-hexanoyl-ACP + H+ + NADPH <=> 4-methyl-3-hydroxy-hexanoyl-ACP + NADP+  (cytosol)
   Genes: CFB_RS19920 or CFB_RS04220

63. 4-methyl-3-hydroxy-hexanoyl-ACP hydro-lyase, EC 4.2.1.59
   4-methyl-3-hydroxy-hexanoyl-ACP => 4-methyl-trans-hex-2-enoyl-ACP + H2O  (cytosol)

64. 4-methyl-trans-hex-2-enoyl-ACPNAD+ oxidoreductase (A-specific), EC 1.3.1.9
   4-methyl-trans-hex-2-enoyl-ACP + H+ + NADH => 4-methyl-hexanoyl-ACP + NAD+  (cytosol)
   Genes: CFB_RS07600

65. 4-methyl-hexanoyl-ACPmalonyl-[acyl-carrier-protein] C-acyltransferase (decarboxylating), EC 2.3.1.41
   4-methyl-hexanoyl-ACP + H+ + Malonyl-[acyl-carrier protein] => 6-methyl-3-oxo-octanoyl-ACP + acyl carrier protein + CO2  (cytosol)
   Genes: CFB_RS04230 and CFB_RS04210

66. 6-methyl-3-oxo-octanoyl-ACPNADP+ oxidoreductase, EC 1.1.1.100
   6-methyl-3-oxo-octanoyl-ACP + H+ + NADPH <=> 6-methyl-3-hydroxy-octanoyl-ACP + NADP+  (cytosol)
   Genes: CFB_RS04220 or CFB_RS19920

67. 6-methyl-3-hydroxy-octanoyl-ACP hydro-lyase, EC 4.2.1.59
   6-methyl-3-hydroxy-octanoyl-ACP => 6-methyl-trans-oct-2-enoyl-ACP + H2O  (cytosol)

68. 6-methyl-trans-oct-2-enoyl-ACPNAD+ oxidoreductase (A-specific), EC 1.3.1.9
   6-methyl-trans-oct-2-enoyl-ACP + H+ + NADH => 6-methyl-octanoyl-ACP + NAD+  (cytosol)
   Genes: CFB_RS07600

69. 6-methyl-octanoyl-ACPmalonyl-[acyl-carrier-protein] C-acyltransferase (decarboxylating), EC 2.3.1.41
   6-methyl-octanoyl-ACP + H+ + Malonyl-[acyl-carrier protein] => 8-methyl-3-oxo-decanoyl-ACP + acyl carrier protein + CO2  (cytosol)
   Genes: CFB_RS04210 and CFB_RS04230

70. 8-methyl-3-oxo-decanoyl-ACPNADP+ oxidoreductase, EC 1.1.1.100
   8-methyl-3-oxo-decanoyl-ACP + H+ + NADPH <=> 8-methyl-3-hydroxy-decanoyl-ACP + NADP+  (cytosol)
   Genes: CFB_RS19920 or CFB_RS04220

71. 8-methyl-3-hydroxy-decanoyl-ACP hydro-lyase, EC 4.2.1.59
   8-methyl-3-hydroxy-decanoyl-ACP => 8-methyl-trans-dec-2-enoyl-ACP + H2O  (cytosol)

72. 8-methyl-trans-dec-2-enoyl-ACPNAD+ oxidoreductase (A-specific), EC 1.3.1.9
   8-methyl-trans-dec-2-enoyl-ACP + H+ + NADH => 8-methyl-decanoyl-ACP + NAD+  (cytosol)
   Genes: CFB_RS07600

73. 8-methyl-decanoyl-ACPmalonyl-[acyl-carrier-protein] C-acyltransferase (decarboxylating), EC 2.3.1.41
   8-methyl-decanoyl-ACP + H+ + Malonyl-[acyl-carrier protein] => 10-methyl-3-oxo-dodecanoyl-ACP + acyl carrier protein + CO2  (cytosol)
   Genes: CFB_RS04210 and CFB_RS04230

74. 10-methyl-3-oxo-dodecanoyl-ACPNADP+ oxidoreductase, EC 1.1.1.100
   10-methyl-3-oxo-dodecanoyl-ACP + H+ + NADPH <=> 10-methyl-3-hydroxy-dodecanoyl-ACP + NADP+  (cytosol)
   Genes: CFB_RS04220 or CFB_RS19920

75. 10-methyl-3-hydroxy-dodecanoyl-ACP hydro-lyase, EC 4.2.1.59
   10-methyl-3-hydroxy-dodecanoyl-ACP => 10-methyl-trans-dodec-2-enoyl-ACP + H2O  (cytosol)

76. 10-methyl-trans-dodec-2-enoyl-ACPNAD+ oxidoreductase (A-specific), EC 1.3.1.9
   10-methyl-trans-dodec-2-enoyl-ACP + H+ + NADH => 10-methyl-dodecanoyl-ACP + NAD+  (cytosol)
   Genes: CFB_RS07600

77. 4-methyl-pentanoyl-ACPmalonyl-[acyl-carrier-protein] C-acyltransferase (decarboxylating), EC 2.3.1.41
   4-methyl-pentanoyl-ACP + H+ + Malonyl-[acyl-carrier protein] => 6-methyl-3-oxo-heptanoyl-ACP + acyl carrier protein + CO2  (cytosol)
   Genes: CFB_RS04230 and CFB_RS04210

78. 6-methyl-3-oxo-heptanoyl-ACPNADP+ oxidoreductase, EC 1.1.1.100
   6-methyl-3-oxo-heptanoyl-ACP + H+ + NADPH <=> 6-methyl-3-hydroxy-heptanoyl-ACP + NADP+  (cytosol)
   Genes: CFB_RS19920 or CFB_RS04220

79. 3-oxoacyl-[acyl-carrier-protein] synthase (n-C6:0), EC 2.3.1.41
   Butyryl-ACP (n-C4:0ACP) + H+ + Malonyl-[acyl-carrier protein] => 3-Oxohexanoyl-[acyl-carrier protein] + acyl carrier protein + CO2  (cytosol)
   Genes: (CFB_RS04230 and CFB_RS04210) or CFB_RS11540

80. 3-oxoacyl-[acyl-carrier-protein] reductase (n-C6:0), EC 1.1.1.100
   3-Oxohexanoyl-[acyl-carrier protein] + H+ + NADPH <=> (R)-3-Hydroxyhexanoyl-[acyl-carrier protein] + NADP+  (cytosol)
   Genes: (CFB_RS04220 or CFB_RS19920) or WP_016152641.1

81. 3-hydroxyacyl-[acyl-carrier-protein] dehydratase (n-C6:0), EC 4.2.1.59
   (R)-3-Hydroxyhexanoyl-[acyl-carrier protein] => H2O + trans-Hex-2-enoyl-[acyl-carrier protein]  (cytosol)

82. enoyl-[acyl-carrier-protein] reductase (NADH) (n-C6:0), EC 1.3.1.9
   H+ + NADH + trans-Hex-2-enoyl-[acyl-carrier protein] => Hexanoyl-ACP (n-C6:0ACP) + NAD+  (cytosol)
   Genes: CFB_RS07600

83. 3-oxoacyl-[acyl-carrier-protein] synthase (n-C8:0), EC 2.3.1.41
   H+ + Hexanoyl-ACP (n-C6:0ACP) + Malonyl-[acyl-carrier protein] => 3-Oxooctanoyl-[acyl-carrier protein] + acyl carrier protein + CO2  (cytosol)
   Genes: (CFB_RS04230 and CFB_RS04210) or CFB_RS11540

84. 3-oxoacyl-[acyl-carrier-protein] reductase (n-C8:0), EC 1.1.1.100
   3-Oxooctanoyl-[acyl-carrier protein] + H+ + NADPH <=> (R)-3-Hydroxyoctanoyl-[acyl-carrier protein] + NADP+  (cytosol)
   Genes: (CFB_RS04220 or CFB_RS19920) or WP_016152641.1

85. 3-hydroxyacyl-[acyl-carrier-protein] dehydratase (n-C8:0), EC 4.2.1.59
   (R)-3-Hydroxyoctanoyl-[acyl-carrier protein] => H2O + trans-Oct-2-enoyl-[acyl-carrier protein]  (cytosol)

86. enoyl-[acyl-carrier-protein] reductase (NADH) (n-C8:0), EC 1.3.1.9
   H+ + NADH + trans-Oct-2-enoyl-[acyl-carrier protein] => NAD+ + Octanoyl-ACP (n-C8:0ACP)  (cytosol)
   Genes: CFB_RS07600

87. 6-methyl-heptanoyl-ACPmalonyl-[acyl-carrier-protein] C-acyltransferase (decarboxylating), EC 2.3.1.41
   6-methyl-heptanoyl-ACP + H+ + Malonyl-[acyl-carrier protein] => 8-methyl-3-oxo-nonanoyl-ACP + acyl carrier protein + CO2  (cytosol)
   Genes: CFB_RS04210 and CFB_RS04230

88. 8-methyl-3-oxo-nonanoyl-ACPNADP+ oxidoreductase, EC 1.1.1.100
   8-methyl-3-oxo-nonanoyl-ACP + H+ + NADPH <=> 8-methyl-3-hydroxy-nonanoyl-ACP + NADP+  (cytosol)
   Genes: CFB_RS04220 or CFB_RS19920

89. 8-methyl-nonanoyl-ACPmalonyl-[acyl-carrier-protein] C-acyltransferase (decarboxylating), EC 2.3.1.41
   8-methyl-nonanoyl-ACP + H+ + Malonyl-[acyl-carrier protein] => 10-methyl-3-oxo-undecanoyl-ACP + acyl carrier protein + CO2  (cytosol)
   Genes: CFB_RS04210 and CFB_RS04230

90. 10-methyl-3-oxo-undecanoyl-ACPNADP+ oxidoreductase, EC 1.1.1.100
   10-methyl-3-oxo-undecanoyl-ACP + H+ + NADPH <=> 10-methyl-3-hydroxy-undecanoyl-ACP + NADP+  (cytosol)
   Genes: CFB_RS19920 or CFB_RS04220

91. beta-ketoacyl-ACP synthase, EC 2.3.1.41
   Acetyl-ACP + H+ + Malonyl-[acyl-carrier protein] => acyl carrier protein + Acetoacetyl-ACP + CO2  (cytosol)
   Genes: (CFB_RS04210 and CFB_RS04230) or CFB_RS11540

92. 3-oxoacyl-[acyl-carrier-protein] reductase (n-C4:0), EC 1.1.1.100
   Acetoacetyl-ACP + H+ + NADPH <=> (3R)-3-Hydroxyacyl-[acyl-carrier protein] + NADP+  (cytosol)
   Genes: (CFB_RS04220 or CFB_RS19920) or WP_016152641.1

93. 3-hydroxyacyl-[acyl-carrier-protein] dehydratase (n-C4:0), EC 4.2.1.59
   (3R)-3-Hydroxyacyl-[acyl-carrier protein] => But-2-enoyl-[acyl-carrier protein] + H2O  (cytosol)

94. enoyl-[acyl-carrier-protein] reductase (NADH) (n-C4:0), EC 1.3.1.9
   But-2-enoyl-[acyl-carrier protein] + H+ + NADH => Butyryl-ACP (n-C4:0ACP) + NAD+  (cytosol)
   Genes: CFB_RS07600

95. 12-methyl-trans-tridec-2-enoyl-ACPNAD+ oxidoreductase (A-specific), EC 1.3.1.9
   12-methyl-trans-tridec-2-enoyl-ACP + H+ + NADH => 12-methyl-tridecanoyl-ACP + NAD+  (cytosol)
   Genes: CFB_RS07600

96. 14-methyl-trans-pentadec-2-enoyl-ACPNAD+ oxidoreductase (A-specific), EC 1.3.1.9
   14-methyl-trans-pentadec-2-enoyl-ACP + H+ + NADH => 14-methyl-pentadecanoyl-ACP + NAD+  (cytosol)
   Genes: CFB_RS07600

97. 4-methyl-trans-pent-2-enoyl-ACPNAD+ oxidoreductase (A-specific), EC 1.3.1.9
   4-methyl-trans-pent-2-enoyl-ACP + H+ + NADH => 4-methyl-pentanoyl-ACP + NAD+  (cytosol)
   Genes: CFB_RS07600

98. 6-methyl-trans-hept-2-enoyl-ACPNAD+ oxidoreductase (A-specific), EC 1.3.1.9
   6-methyl-trans-hept-2-enoyl-ACP + H+ + NADH => 6-methyl-heptanoyl-ACP + NAD+  (cytosol)
   Genes: CFB_RS07600

99. 8-methyl-trans-non-2-enoyl-ACPNAD+ oxidoreductase (A-specific), EC 1.3.1.9
   8-methyl-trans-non-2-enoyl-ACP + H+ + NADH => 8-methyl-nonanoyl-ACP + NAD+  (cytosol)
   Genes: CFB_RS07600

100. 3-hydroxyacyl-CoA dehydratase (3-hydroxyisobutyryl-CoA), EC 4.2.1.17
   2-Methylprop-2-enoyl-CoA + H2O => (S)-3-Hydroxyisobutyryl-CoA  (cytosol)
   Genes: CFB_RS11590 or CFB_RS23545

101. 2-Methylprop-2-enoyl-CoA (2-Methylbut-2-enoyl-CoA), EC 4.2.1.17
   2-methylcrotonoyl-CoA(4-) + H2O <=> (2S,3S)-3-hydroxy-2-methylbutanoyl-CoA(4-)  (cytosol)
   Genes: CFB_RS23545 or CFB_RS11590

102. 3-hydroxyacyl-CoA dehydrogenase (2-Methylacetoacetyl-CoA), EC 1.1.1.35
   (2S,3S)-3-hydroxy-2-methylbutanoyl-CoA(4-) + NAD+ <=> 2-methylacetoacetyl-CoA(4-) + H+ + NADH  (cytosol)
   Genes: ((CFB_RS23545 or CFB_RS06850 or CFB_RS11590) and unknown gene) or (CFB_RS23545 or CFB_RS11590 or CFB_RS06850)

103. Fatty-Acid- Coenzyme A Ligase (Tetradecanoate), EC 6.2.1.3
   ATP + CoA + tetradecanoate (n-C14:0) => AMP + Diphosphate + Tetradecanoyl-CoA (n-C14:0CoA)  (cytosol)
   Genes: CFB_RS08520 or WP_016153383.1

104. C160 Fatty Acid Activation, EC 6.2.1.3
   ATP + CoA + Hexadecanoate (n-C16:0) => AMP + Palmitoyl-CoA (n-C16:0CoA) + Diphosphate  (cytosol)
   Genes: WP_016153383.1 or CFB_RS08520

105. Fatty-Acid- Coenzyme A Ligase (Hexadecenoate)
   ATP + CoA + Hexadecenoate (n-C16:1) <=> AMP + Hexadecenoyl-CoA (n-C16:1CoA) + Diphosphate  (cytosol)
   Genes: CFB_RS08520 or WP_016153383.1

106. C180 Fatty Acid Activation, EC 6.2.1.3
   ATP + CoA + octadecanoate (n-C18:0) => AMP + Diphosphate + Stearoyl-CoA (n-C18:0CoA)  (cytosol)
   Genes: CFB_RS08520 or WP_016153383.1

107. C181 Fatty Acid Activation, EC 6.2.1.3
   ATP + CoA + octadecenoate (n-C18:1) => AMP + Octadecenoyl-CoA (n-C18:1CoA) + Diphosphate  (cytosol)
   Genes: CFB_RS08520 or WP_016153383.1

108. fatty-acid--CoA ligase (ANTEISO15), EC 6.2.1.3
   ATP + CoA + Fatty acid (Anteiso-C15:0) <=> fa4coa,Anteiso-C15:0 CoA Anteisopentadecanoyl-CoA + AMP + Diphosphate  (cytosol)
   Genes: CFB_RS08520 or WP_016153383.1

109. fatty-acid--CoA ligase (ANTEISO17), EC 6.2.1.3
   ATP + CoA + Fatty acid (Anteiso-C17:0) <=> fa12coa,Anteiso-C17:0 CoA Anteisoheptadecanoyl-CoA + AMP + Diphosphate  (cytosol)
   Genes: CFB_RS08520 or WP_016153383.1

110. fatty-acid--CoA ligase (ISO14), EC 6.2.1.3
   ATP + CoA + Fatty acid (Iso-C14:0) <=> AMP + fa1coa,Iso-C14:0 CoA Isotetradecanoyl-CoA + Diphosphate  (cytosol)
   Genes: CFB_RS08520 or WP_016153383.1

111. fatty-acid--CoA ligase (ISO15), EC 6.2.1.3
   ATP + CoA + Fatty acid (Iso-C15:0) <=> AMP + fa3coa,Iso-C15:0 CoA Isopentadecanoyl-CoA + Diphosphate  (cytosol)
   Genes: WP_016153383.1 or CFB_RS08520

112. fatty-acid--CoA ligase (ISO16), EC 6.2.1.3
   ATP + CoA + Fatty acid (iso-C16:0) <=> AMP + fa6coa,Iso-C16:0 CoA Isohexadecanoyl-CoA + Diphosphate  (cytosol)
   Genes: CFB_RS08520 or WP_016153383.1

113. fatty-acid--CoA ligase (ISO17), EC 6.2.1.3
   ATP + CoA + Fatty acid (Iso-C17:0) <=> AMP + fa11coa, Iso-C17:0 CoA Isoheptadecanoyl-CoA + Diphosphate  (cytosol)
   Genes: CFB_RS08520 or WP_016153383.1

114. 3-hydroxyacyl-CoA dehydrogenase (acetoacetyl-CoA), EC 1.1.1.35
   Acetoacetyl-CoA + H+ + NADH <=> (S)-3-hydroxybutanoyl-CoA(4-) + NAD+  (cytosol)
   Genes: ((CFB_RS23545 or CFB_RS11590 or CFB_RS06850) and unknown gene) or (CFB_RS11590 or CFB_RS06850 or CFB_RS23545)

115. 3-hydroxyacyl-CoA dehydratase (3-hydroxybutanoyl-CoA), EC 4.2.1.17
   (S)-3-hydroxybutanoyl-CoA(4-) <=> crotonoyl-CoA(4-) + H2O  (cytosol)
   Genes: CFB_RS23545 or CFB_RS11590

116. 3-hydroxyacyl-CoA dehydrogenase (3-oxohexanoyl-CoA), EC 1.1.1.35
   3-Oxohexanoyl-CoA + H+ + NADH <=> (S)-3-Hydroxyhexanoyl-CoA + NAD+  (cytosol)
   Genes: ((CFB_RS06850 or CFB_RS11590 or CFB_RS23545) and unknown gene) or (CFB_RS06850 or CFB_RS11590 or CFB_RS23545)

117. 3-hydroxyacyl-CoA dehydrogenase (3-oxooctanoyl-CoA), EC 1.1.1.35
   3-Oxooctanoyl-CoA + H+ + NADH <=> (S)-3-Hydroxyoctanoyl-CoA + NAD+  (cytosol)
   Genes: (unknown gene and (CFB_RS06850 or CFB_RS11590 or CFB_RS23545)) or (CFB_RS06850 or CFB_RS11590 or CFB_RS23545)

118. 3-hydroxyacyl-CoA dehydratase (3-hydroxyoctanoyl-CoA), EC 4.2.1.17
   (S)-3-Hydroxyoctanoyl-CoA <=> H2O + trans-Oct-2-enoyl-CoA  (cytosol)
   Genes: CFB_RS11590 or CFB_RS23545

119. 3-hydroxyacyl-CoA dehydrogenase (3-oxodecanoyl-CoA), EC 1.1.1.35
   3-Oxodecanoyl-CoA + H+ + NADH <=> (S)-3-Hydroxydecanoyl-CoA + NAD+  (cytosol)
   Genes: ((CFB_RS23545 or CFB_RS11590 or CFB_RS06850) and unknown gene) or (CFB_RS23545 or CFB_RS11590 or CFB_RS06850)

120. 3-hydroxyacyl-CoA dehydratase (3-hydroxydecanoyl-CoA), EC 4.2.1.17
   (S)-3-Hydroxydecanoyl-CoA <=> trans-Dec-2-enoyl-CoA + H2O  (cytosol)
   Genes: CFB_RS23545 or CFB_RS11590

121. 3-hydroxyacyl-CoA dehydrogenase (3-oxododecanoyl-CoA), EC 1.1.1.35
   3-Oxododecanoyl-CoA + H+ + NADH <=> (S)-3-Hydroxydodecanoyl-CoA + NAD+  (cytosol)
   Genes: ((CFB_RS06850 or CFB_RS11590 or CFB_RS23545) and unknown gene) or (CFB_RS11590 or CFB_RS06850 or CFB_RS23545)

122. 3-hydroxyacyl-CoA dehydratase (3-hydroxydodecanoyl-CoA), EC 4.2.1.17
   (S)-3-Hydroxydodecanoyl-CoA <=> trans-Dodec-2-enoyl-CoA + H2O  (cytosol)
   Genes: CFB_RS11590 or CFB_RS23545

123. 3-hydroxyacyl-CoA dehydrogenase (3-oxotetradecanoyl-CoA), EC 1.1.1.35
   3-Oxotetradecanoyl-CoA + H+ + NADH <=> (S)-3-Hydroxytetradecanoyl-CoA + NAD+  (cytosol)
   Genes: ((CFB_RS23545 or CFB_RS11590 or CFB_RS06850) and unknown gene) or (CFB_RS23545 or CFB_RS11590 or CFB_RS06850)

124. 3-hydroxyacyl-CoA dehydratase (3-hydroxytetradecanoyl-CoA), EC 4.2.1.17
   (S)-3-Hydroxytetradecanoyl-CoA <=> H2O + trans-Tetradec-2-enoyl-CoA  (cytosol)
   Genes: CFB_RS23545 or CFB_RS11590

125. 3-hydroxyacyl-CoA dehydrogenase (3-oxohexadecanoyl-CoA), EC 1.1.1.35
   3-oxopalmitoyl-CoA(4-) + H+ + NADH <=> (S)-3-Hydroxyhexadecanoyl-CoA + NAD+  (cytosol)
   Genes: (unknown gene and (CFB_RS11590 or CFB_RS06850 or CFB_RS23545)) or (CFB_RS11590 or CFB_RS06850 or CFB_RS23545)

126. 3-hydroxyacyl-CoA dehydratase (3-hydroxyhexadecanoyl-CoA), EC 4.2.1.17
   (S)-3-Hydroxyhexadecanoyl-CoA <=> H2O + trans-Hexadec-2-enoyl-CoA  (cytosol)
   Genes: CFB_RS23545 or CFB_RS11590

127. 3-hydroxyadipyl-CoA dehydrogenase (NADH), EC 1.1.1.35
   (3S)-3-Hydroxyadipyl-CoA + NAD+ => H+ + NADH + 3-Oxoadipyl-CoA  (cytosol)
   Genes: ((CFB_RS23545 or CFB_RS11590 or CFB_RS06850) and unknown gene) or (CFB_RS23545 or CFB_RS11590 or CFB_RS06850)

128. Palmitoyl Coenzyme A Hydrolase
   docosanoylcoa + H2O <=> CoA + Behenic acid + H+  (cytosol)
   Genes: CFB_RS10680 or WP_016153722.1

129. Palmitoyl Coenzyme A Hydrolase, EC 3.1.2.2
   H2O + tetracosanoyl-CoA (n-C24:0CoA) <=> CoA + H+ + lignocerate  (cytosol)
   Genes: WP_016153722.1 or CFB_RS10680

130. RE3237
   H2O + nervonyl coenzyme A <=> CoA + H+ + nervonate  (cytosol)
   Genes: WP_016153722.1 or CFB_RS10680

131. RE3238
   11-cis-eicosenoyl-CoA + H2O <=> Eicosenoic acid + CoA + H+  (cytosol)
   Genes: CFB_RS10680 or WP_016153722.1

132. RE3239
   cis-13-docosenoyl-CoA + H2O <=> CoA + docosenoic acid (C22:1) + H+  (cytosol)
   Genes: WP_016153722.1 or CFB_RS10680

133. Fatty Acid Synthase Polyunsaturated Fatty Acid Biosynthesis, EC 2.3.1.85
   3-Oxostearoyl-ACP + H+ + NADPH => 3-Hydroxystearoyl-ACP + NADP+  (cytosol)
   Genes: WP_016152641.1

Genes: CFB_RS04220, CFB_RS19920, WP_016152641.1, CFB_RS04210, CFB_RS04230, CFB_RS11540, CFB_RS07600, CFB_RS23545, CFB_RS11590, CFB_RS08520, WP_016153383.1, CFB_RS06850, CFB_RS10680, WP_016153722.1

Subsystem: Fatty acid synthesis